One subsystem of KBase model GCF_001709315.1, a genome-scale metabolic model of Pantoea agglomerans: 3 reactions and 3 genes.
The model file names no subsystems; reactions are grouped by the subsystem or pathway that their identifiers have in BiGG, VMH, KEGG or MetaCyc, so a group may be only a fragment of its pathway.

1. H2Ot5
   H2O [cytosol] => H2O [extracellular space]

2. GLUt2
   L-Glutamate [extracellular space] + H+ [extracellular space] <=> L-Glutamate [cytosol] + H+ [cytosol]
   Genes: BEE12_RS08265

3. L-lysine transport out via proton antiport reversible
   L-Lysine [cytosol] + H+ [extracellular space] <=> L-Lysine [extracellular space] + H+ [cytosol]
   Genes: BEE12_RS05050 and BEE12_RS05950

Genes: BEE12_RS08265, BEE12_RS05050, BEE12_RS05950

Subsystem: Transport, Vacuolar